One subsystem of 856.21 (emmamglass/PATHGENN), a genome-scale metabolic model of Fusobacterium varium: 6 reactions and 10 genes.
The model file names no subsystems; reactions are grouped by the subsystem or pathway that their identifiers have in BiGG, VMH, KEGG or MetaCyc, so a group may be only a fragment of its pathway.
Gene identifiers with a prefix, such as cbut:ATN24_12305, appear to be sequence matches in KEGG and can belong to other species.

1. Undecaprenyl-diphosphate phosphohydrolase, EC 3.6.1.27
   Bactoprenyl diphosphate + H2O => Undecaprenylphosphate + Phosphate + 2 H+  (cytosol)
   Genes: cbut:ATN24_12305 or fva:FV113G1_05150

2. Udpmurac(Oyl-L-Ala-D-Gamma-Glu-L-Lys-D-Ala-D-Ala):Undecaprenyl-Phosphate Phospho-N-Acetylmuramoyl-Pentapeptide-Transferase, EC 2.7.8.13
   UDPMurAc(oyl-L-Ala-D-gamma-Glu-L-Lys-D-Ala-D-Ala) + Undecaprenylphosphate <=> MurAc(oyl-L-Ala-D-gamma-Glu-L-Lys-D-Ala-D-Ala)-diphospho- undecaprenol + UMP  (cytosol)
   Genes: fva:FV113G1_35040

3. Udp-N-Acetylmuramoyl-L-Alanyl-Gamma-D-Glutamyl-Meso-2,6-Diaminopimeloyl-D-Alanyl-D-Alanine:Undecaprenyl-Phosphate Phospho-N-Acetylmuramoyl-Pentapeptide-Transferase, EC 2.7.8.13
   Undecaprenylphosphate + UDP-N-acetylmuramoyl-L-alanyl-D-glutamyl-6-carboxy-L-lysyl-D-alanyl- D-alanine <=> UMP + Undecaprenyl-diphospho-N-acetylmuramoyl-L-alanyl-D-glutamyl-meso-2-6-diaminopimeloyl-D-alanyl-D-alanine  (cytosol)
   Genes: fva:FV113G1_35040

4. Udp-N-Acetyl-D-Glucosamine:Undecaprenyl-Diphospho-N-Acetylmuramoyl-L-Alanyl-Gamma-D-Glutamyl-Meso-2,6-Diaminopimeloyl-D-Alanyl-D-Alanine 4-Beta-N-Acetylglucosaminlytransferase, EC 2.4.1.227
   Undecaprenyl-diphospho-N-acetylmuramoyl-L-alanyl-D-glutamyl-meso-2-6-diaminopimeloyl-D-alanyl-D-alanine + UDP-N-acetylglucosamine <=> Undecaprenyl-diphospho-N-acetylmuramoyl--N-acetylglucosamine-L-ala-D-glu-meso-2-6-diaminopimeloyl-D-ala-D-ala + UDP  (cytosol)
   Genes: lxy:O159_16300 or fva:FV113G1_35020

5. Udp-N-Acetyl-D-Glucosamine:N-Acetyl-Alpha-D-Muramyl(Oyl-L-Ala-Gamma-D-Glu-L-Lys-D-Ala-D-Ala)-Diphosphoundecaprenol 4-Beta-N-Acetylglucosaminlytransferase, EC 2.4.1.227
   MurAc(oyl-L-Ala-D-gamma-Glu-L-Lys-D-Ala-D-Ala)-diphospho- undecaprenol + UDP-N-acetylglucosamine <=> Undecaprenyl-diphospho-N-acetylmuramoyl-(N-acetylglucosamine)-L-alanyl-gamma-D-glutamyl-L-lysyl-D-alanyl-D-alanine + UDP  (cytosol)
   Genes: lxy:O159_16300 or fva:FV113G1_35020

6. Udp-N-Acetylmuramoyl-L-Alanyl-D-Glutamyl-L-Lysine:Alanyl-D-Alanine Ligase (Adp-Forming), EC 6.3.2.10
   UDP-N-acetylmuramoyl-L-alanyl-D-glutamyl-L-lysine + ATP + Ala-Ala <=> UDP-N-acetylmuramoyl-L-alanyl-D-glutamyl-L-lysyl-D-alanyl-D-alanine + ADP + Phosphate + H+  (cytosol)
   Genes: hmo:HM1_1592 or halk:CUU95_12670 or fva:FV113G1_35050 or upv:EJN92_15375 or thu:AC731_011185

Subsystem: Peptidoglycan biosynthesis